Biosynthesis of secondary metabolites in Rhodotorula toruloides NP11 (part 1 of 3)
Subsystem of Rhodosporidium toruloides-GEM_v1.3.0 (SysBioChalmers/MESBcourse), a genome-scale metabolic model of Rhodotorula toruloides NP11. It holds 616 reactions and 240 genes.
The model file names no subsystems; reactions are grouped by the subsystem or pathway that their identifiers have in BiGG, VMH, KEGG or MetaCyc, so a group may be only a fragment of its pathway.

reaction | equation | compartment | EC | gene rule | PMID
2-dehydropantoate 2-reductase | 2-dehydropantoate + H+ + NADPH -> (R)-pantoate + NADP(+) | cytoplasm | 1.1.1.169 | RHTO_01031 | -
pantothenate synthase | (R)-pantoate + ATP + beta-alanine -> (R)-pantothenate + AMP + diphosphate + H+ | cytoplasm | 6.3.2.1 | RHTO_03426 | -
aldehyde dehydrogenase (acetaldehyde, NADP) | acetaldehyde + H2O + NADP(+) -> acetate + 2 H+ + NADPH | cytoplasm | 1.2.1.4 | RHTO_04310 | -
acetyl-CoA synthetase | acetate + ATP + CoA -> acetyl-CoA + AMP + diphosphate | cytoplasm | 6.2.1.1 | RHTO_08027 | -
2-isopropylmalate synthase | 3-methyl-2-oxobutanoate + acetyl-CoA + H2O -> 2-isopropylmalate + CoA + H+ | cytoplasm | 2.3.3.13 | RHTO_03109 | -
2-isopropylmalate hydratase (reversible) | 2-isopropylmalate -> 2-isopropylmaleic acid + H2O | cytoplasm | 4.2.1.33 | RHTO_07040 | -
2-isopropylmalate hydratase | 2-isopropylmaleic acid + H2O -> 2-isopropylmalate | cytoplasm | 4.2.1.33 | RHTO_07040 | -
3-isopropylmalate dehydratase (reversible) | 2-isopropylmaleic acid + H2O -> (2R,3S)-3-isopropylmalate | cytoplasm | 4.2.1.33 | RHTO_07040 | -
3-isopropylmalate dehydratase | (2R,3S)-3-isopropylmalate -> 2-isopropylmaleic acid + H2O | cytoplasm | 4.2.1.33 | RHTO_07040 | -
3-isopropylmalate dehydrogenase | (2R,3S)-3-isopropylmalate + NAD -> (2S)-2-isopropyl-3-oxosuccinate + H+ + NADH | cytoplasm | 1.1.1.85 | RHTO_07196 | -
2-oxo-4-methyl-3-carboxypentanoate decarboxylation | (2S)-2-isopropyl-3-oxosuccinate + H+ -> 4-methyl-2-oxopentanoate + CO2 | cytoplasm | 2.6.1.42 | RHTO_05760 | -
4-methyl-2-oxopentanoate decarboxylase | 4-methyl-2-oxopentanoate + H+ -> 3-methylbutanal + CO2 | cytoplasm | 4.1.1.- | RHTO_00098 | -
aldehyde dehydrogenase (isoamyl alcohol, NAD) | 3-methylbutanal + H+ + NADH -> isoamylol + NAD | cytoplasm | 1.1.1.-, 1.1.1.1, 1.1.1.284 | RHTO_03062 | -
aldehyde dehydrogenase (isoamyl alcohol, NAD) | 3-methylbutanal + H+ + NADH -> isoamylol + NAD | cytoplasm | 1.1.1.-, 1.1.1.1, 1.1.1.284 | RHTO_03098 | -
aldehyde dehydrogenase (isoamyl alcohol, NAD) | 3-methylbutanal + H+ + NADH -> isoamylol + NAD | cytoplasm | 1.1.1.-, 1.1.1.1, 1.1.1.284 | RHTO_03559 | -
aldehyde dehydrogenase (isoamyl alcohol, NADP) | 3-methylbutanal + H+ + NADPH -> isoamylol + NADP(+) | cytoplasm | 1.1.1.2 | RHTO_01922 | -
aldehyde dehydrogenase (acetaldehyde, NADP) | acetaldehyde + H2O + NADP(+) -> acetate + 2 H+ + NADPH | cytoplasm | 1.2.1.4 | RHTO_04425 | -
aldehyde dehydrogenase (acetaldehyde, NADP) | acetaldehyde + H2O + NADP(+) -> acetate + 2 H+ + NADPH | cytoplasm | 1.2.1.4 | RHTO_05838 | -
aldehyde dehydrogenase (indole-3-acetaldehyde, NADP) | H2O + indol-3-ylacetaldehyde + NADP(+) -> 2 H+ + indole-3-acetate + NADPH | cytoplasm | 1.2.1.4 | RHTO_04310 | -
aldehyde dehydrogenase (indole-3-acetaldehyde, NADP) | H2O + indol-3-ylacetaldehyde + NADP(+) -> 2 H+ + indole-3-acetate + NADPH | cytoplasm | 1.2.1.4 | RHTO_04425 | -
aldehyde dehydrogenase (indole-3-acetaldehyde, NADP) | H2O + indol-3-ylacetaldehyde + NADP(+) -> 2 H+ + indole-3-acetate + NADPH | cytoplasm | 1.2.1.4 | RHTO_05838 | -
glucose 6-phosphate dehydrogenase | D-glucose 6-phosphate + NADP(+) -> 6-O-phosphono-D-glucono-1,5-lactone + H+ + NADPH | cytoplasm | 1.1.1.49 | RHTO_07853 | -
6-phosphogluconolactonase | 6-O-phosphono-D-glucono-1,5-lactone + H2O -> 6-phospho-D-gluconate + H+ | cytoplasm | 3.1.1.31 | RHTO_07939 | -
phosphogluconate dehydrogenase | 6-phospho-D-gluconate + NADP(+) -> CO2 + D-ribulose 5-phosphate + NADPH | cytoplasm | 1.1.1.44 | RHTO_02788 | -
3,4-dihydroxy-2-butanone-4-phosphate synthase | D-ribulose 5-phosphate -> 2-hydroxy-3-oxobutyl phosphate + formate + H+ | cytoplasm | 4.1.99.12 | RHTO_05534 | -
riboflavin synthase | 2-hydroxy-3-oxobutyl phosphate + 5-amino-6-(D-ribitylamino)uracil -> 6,7-dimethyl-8-(1-D-ribityl)lumazine + 2 H2O + phosphate | cytoplasm | 2.5.1.78 | RHTO_04229 | -
riboflavin synthase | 2 6,7-dimethyl-8-(1-D-ribityl)lumazine -> 5-amino-6-(D-ribitylamino)uracil + riboflavin | cytoplasm | 2.5.1.9 | RHTO_04903 | -
riboflavin kinase | ATP + riboflavin -> ADP + FMN + H+ | cytoplasm | 2.7.1.26 | RHTO_01320 | -
FMN adenylyltransferase | ATP + FMN + H+ -> diphosphate + FAD | cytoplasm | 2.7.7.2 | RHTO_00614 | -
ribose-5-phosphate isomerase | D-ribulose 5-phosphate -> ribose-5-phosphate | cytoplasm | 5.3.1.6 | RHTO_06311 | -
phosphopentomutase (reversible) | ribose-5-phosphate -> alpha-D-ribose 1-phosphate(2-) | cytoplasm | 5.4.2.2, 5.4.2.7 | RHTO_01766 | -
phosphopentomutase | alpha-D-ribose 1-phosphate(2-) -> ribose-5-phosphate | cytoplasm | 5.4.2.2, 5.4.2.7 | RHTO_01766 | -
phosphopentomutase (reversible) | ribose-5-phosphate -> alpha-D-ribose 1-phosphate(2-) | cytoplasm | 5.4.2.2, 5.4.2.7 | RHTO_07820 | -
phosphopentomutase | alpha-D-ribose 1-phosphate(2-) -> ribose-5-phosphate | cytoplasm | 5.4.2.2, 5.4.2.7 | RHTO_07820 | -
phosphoribosylpyrophosphate synthetase | ATP + ribose-5-phosphate -> AMP + H+ + PRPP | cytoplasm | 2.7.6.1 | RHTO_02591 | -
anthranilate phosphoribosyltransferase | anthranilate + PRPP -> diphosphate + N-(5-phospho-beta-D-ribosyl)anthranilate | cytoplasm | 2.4.2.18 | RHTO_07763 | -
phosphoribosylanthranilate isomerase | N-(5-phospho-beta-D-ribosyl)anthranilate -> 1-(2-carboxyphenylamino)-1-deoxy-D-ribulose 5-phosphate | cytoplasm | 5.3.1.24 | RHTO_02564 | -
indole-3-glycerol-phosphate synthase | 1-(2-carboxyphenylamino)-1-deoxy-D-ribulose 5-phosphate + H+ -> 1-C-(indol-3-yl)glycerol 3-phosphate + CO2 + H2O | cytoplasm | 4.1.1.48, 4.1.3.27 | RHTO_02564 | -
tryptophan synthase (indoleglycerol phosphate) | 1-C-(indol-3-yl)glycerol 3-phosphate + L-serine -> glyceraldehyde 3-phosphate + H2O + L-tryptophan | cytoplasm | 4.2.1.20 | RHTO_04213 | -
fructose-bisphosphate aldolase (reversible) | dihydroxyacetone phosphate + glyceraldehyde 3-phosphate -> D-fructose 1,6-bisphosphate | cytoplasm | 4.1.2.13 | RHTO_03043 | -
fructose-bisphosphatase | D-fructose 1,6-bisphosphate + H2O -> D-fructose 6-phosphate + phosphate | cytoplasm | 3.1.3.11 | RHTO_03046 | -
glucose-6-phosphate isomerase (reversible) | D-fructose 6-phosphate -> D-glucose 6-phosphate | cytoplasm | 5.3.1.9 | RHTO_04058 | -
glucose-6-phosphate isomerase | D-glucose 6-phosphate -> D-fructose 6-phosphate | cytoplasm | 5.3.1.9 | RHTO_04058 | -
mannose-6-phosphate isomerase (reversible) | D-fructose 6-phosphate -> D-mannose 6-phosphate | cytoplasm | 5.3.1.8 | RHTO_04622 | -
mannose-6-phosphate isomerase | D-mannose 6-phosphate -> D-fructose 6-phosphate | cytoplasm | 5.3.1.8 | RHTO_04622 | -
phosphofructokinase | ATP + D-fructose 6-phosphate -> ADP + D-fructose 1,6-bisphosphate + H+ | cytoplasm | 2.7.1.11 | RHTO_00494 | -
fructose-bisphosphate aldolase | D-fructose 1,6-bisphosphate -> dihydroxyacetone phosphate + glyceraldehyde 3-phosphate | cytoplasm | 4.1.2.13 | RHTO_03043 | -
D-fructose 1-phosphate D-glyceraldehyde-3-phosphate-lyase (reversible) | D-glyceraldehyde + dihydroxyacetone phosphate -> D-fructose 1-phosphate | cytoplasm | 4.1.2.13 | RHTO_03043 | -
D-fructose 1-phosphate D-glyceraldehyde-3-phosphate-lyase | D-fructose 1-phosphate -> D-glyceraldehyde + dihydroxyacetone phosphate | cytoplasm | 4.1.2.13 | RHTO_03043 | -
glycerol-3-phosphate dehydrogenase (NAD) | dihydroxyacetone phosphate + H+ + NADH -> glycerol 3-phosphate + NAD | cytoplasm | 1.1.1.8 | RHTO_02273 | -
glycerol-3-phosphate dehydrogenase (NAD) | dihydroxyacetone phosphate + H+ + NADH -> glycerol 3-phosphate + NAD | cytoplasm | 1.1.1.8 | RHTO_08013 | -
sedoheptulose 1,7-bisphosphate D-glyceraldehyde-3-phosphate-lyase (reversible) | D-erythrose 4-phosphate + dihydroxyacetone phosphate -> sedoheptulose 1,7-bisphosphate | cytoplasm | 4.1.2.13 | RHTO_03043 | -
sedoheptulose 1,7-bisphosphate D-glyceraldehyde-3-phosphate-lyase | sedoheptulose 1,7-bisphosphate -> D-erythrose 4-phosphate + dihydroxyacetone phosphate | cytoplasm | 4.1.2.13 | RHTO_03043 | -
3-deoxy-D-arabino-heptulosonate 7-phosphate synthetase | D-erythrose 4-phosphate + H2O + phosphoenolpyruvate -> 7-phospho-2-dehydro-3-deoxy-D-arabino-heptonic acid + phosphate | cytoplasm | 2.5.1.54 | RHTO_02272 | -
3-dehydroquinate synthase | 7-phospho-2-dehydro-3-deoxy-D-arabino-heptonic acid -> 3-dehydroquinate + phosphate | cytoplasm | 1.1.1.25, 2.5.1.19, 2.7.1.71, 4.2.1.10, 4.2.3.4 | RHTO_01057 | -
3-dehydroquinate dehydratase | 3-dehydroquinate -> 3-dehydroshikimate + H2O | cytoplasm | 1.1.1.25, 2.5.1.19, 2.7.1.71, 4.2.1.10, 4.2.3.4 | RHTO_01057 | -
shikimate dehydrogenase | 3-dehydroshikimate + H+ + NADPH -> NADP(+) + shikimate | cytoplasm | 1.1.1.25, 2.5.1.19, 2.7.1.71, 4.2.1.10, 4.2.3.4 | RHTO_01057 | -
isocitrate dehydrogenase (NADP) | isocitrate + NADP(+) -> 2-oxoglutarate + CO2 + NADPH | cytoplasm | 1.1.1.42 | RHTO_04315 | -
2-aminoadipate transaminase (reversible) | 2-oxoglutarate + L-2-aminoadipate -> 2-oxoadipic acid + L-glutamate | cytoplasm | 2.6.1.39, 2.6.1.57, 2.6.1.7 | RHTO_07353 | -
2-aminoadipate transaminase | 2-oxoadipic acid + L-glutamate -> 2-oxoglutarate + L-2-aminoadipate | cytoplasm | 2.6.1.39, 2.6.1.57, 2.6.1.7 | RHTO_07353 | -
aspartate transaminase | 2-oxoglutarate + L-aspartate -> L-glutamate + oxaloacetate | cytoplasm | 2.6.1.1 | RHTO_00425 | -
aspartate transaminase (reversible) | L-glutamate + oxaloacetate -> 2-oxoglutarate + L-aspartate | cytoplasm | 2.6.1.1 | RHTO_00425 | -
glutamate synthase (NADH2) | 2-oxoglutarate + H+ + L-glutamine + NADH -> 2 L-glutamate + NAD | cytoplasm | 1.4.1.14 | RHTO_00025 | -
glutamate decarboxylase | H+ + L-glutamate -> CO2 + gamma-aminobutyrate | cytoplasm | 4.1.1.15 | RHTO_01440 | -
glutamyl-tRNA synthetase | ATP + L-glutamate + tRNA(Glu) -> AMP + diphosphate + Glu-tRNA(Glu) | cytoplasm | 6.1.1.17 | RHTO_03621 | -
histidinol-phosphate transaminase | 3-(imidazol-4-yl)-2-oxopropyl dihydrogen phosphate + L-glutamate -> 2-oxoglutarate + L-histidinol phosphate | cytoplasm | 2.6.1.9 | RHTO_06254 | -
isoleucine transaminase | 2-oxoglutarate + L-isoleucine -> (S)-3-methyl-2-oxopentanoate + L-glutamate | cytoplasm | 2.6.1.42 | RHTO_05760 | -
3-methyl-2-oxopentanoate decarboxylase | (S)-3-methyl-2-oxopentanoate + H+ -> 2-methylbutanal + CO2 | cytoplasm | 4.1.1.-, 4.1.1.1, 4.1.1.43, 4.1.1.74 | RHTO_00098 | -
aldehyde dehydrogenase (2-methylbutanol, NAD) | 2-methylbutanal + H+ + NADH -> 2-methylbutanol + NAD | cytoplasm | 1.1.1.-, 1.1.1.1, 1.1.1.284 | RHTO_03062 | -
aldehyde dehydrogenase (2-methylbutanol, NAD) | 2-methylbutanal + H+ + NADH -> 2-methylbutanol + NAD | cytoplasm | 1.1.1.-, 1.1.1.1, 1.1.1.284 | RHTO_03098 | -
aldehyde dehydrogenase (2-methylbutanol, NAD) | 2-methylbutanal + H+ + NADH -> 2-methylbutanol + NAD | cytoplasm | 1.1.1.-, 1.1.1.1, 1.1.1.284 | RHTO_03559 | -
aldehyde dehydrogenase (2-methylbutanol, NADP) | 2-methylbutanal + H+ + NADPH -> 2-methylbutanol + NADP(+) | cytoplasm | 1.1.1.-, 1.1.1.2 | RHTO_00641 | -
prephenate dehydrogenase (NADP) | NADP(+) + prephenate -> 3-(4-hydroxyphenyl)pyruvate + CO2 + NADPH | cytoplasm | 1.3.1.13 | RHTO_05944 | -
tyrosine transaminase | 3-(4-hydroxyphenyl)pyruvate + L-glutamate -> 2-oxoglutarate + L-tyrosine | cytoplasm | 2.6.1.39, 2.6.1.57 | RHTO_00143 | -
L-erythro-4-hydroxyglutamate:2-oxoglutarate aminotransferase | 2-oxoglutarate + erythro-4-hydroxy-L-glutamic acid -> 4-hydroxy-2-oxoglutarate + L-glutamate | cytoplasm | 2.6.1.1 | RHTO_00425 | -
isoleucine transaminase (reversible) | (S)-3-methyl-2-oxopentanoate + L-glutamate -> 2-oxoglutarate + L-isoleucine | cytoplasm | 2.6.1.42 | RHTO_05760 | -
leucine transaminase | 2-oxoglutarate + L-leucine -> 4-methyl-2-oxopentanoate + L-glutamate | cytoplasm | 2.6.1.42 | RHTO_05760 | -
leucine transaminase (reversible) | 4-methyl-2-oxopentanoate + L-glutamate -> 2-oxoglutarate + L-leucine | cytoplasm | 2.6.1.42 | RHTO_05760 | -
ornithine transaminase | 2-oxoglutarate + ornithine -> L-glutamate + L-glutamic 5-semialdehyde | cytoplasm | 2.6.1.13 | RHTO_02358 | -
phenylalanine transaminase (reversible) | keto-phenylpyruvate + L-glutamate -> 2-oxoglutarate + L-phenylalanine | cytoplasm | 2.6.1.39, 2.6.1.57 | RHTO_00143 | -
phenylalanine transaminase | 2-oxoglutarate + L-phenylalanine -> keto-phenylpyruvate + L-glutamate | cytoplasm | 2.6.1.39, 2.6.1.57 | RHTO_00143 | -
phenylalanine transaminase (reversible) | keto-phenylpyruvate + L-glutamate -> 2-oxoglutarate + L-phenylalanine | cytoplasm | 2.6.1.39, 2.6.1.57 | RHTO_07034 | -
phenylalanine transaminase | 2-oxoglutarate + L-phenylalanine -> keto-phenylpyruvate + L-glutamate | cytoplasm | 2.6.1.39, 2.6.1.57 | RHTO_07034 | -
phenylalanine transaminase (reversible) | keto-phenylpyruvate + L-alanine -> L-phenylalanine + pyruvate | cytoplasm | 2.6.1.57, 2.6.1.7 | RHTO_07034 | -
phenylalanine transaminase | L-phenylalanine + pyruvate -> keto-phenylpyruvate + L-alanine | cytoplasm | 2.6.1.57, 2.6.1.7 | RHTO_07034 | -
tryptophan transaminase | keto-phenylpyruvate + L-tryptophan -> indole-3-pyruvate + L-phenylalanine | cytoplasm | 2.6.1.57, 2.6.1.7 | RHTO_07034 | -
indole-3-pyruvate decarboxylase | H+ + indole-3-pyruvate -> CO2 + indol-3-ylacetaldehyde | cytoplasm | 4.1.1.-, 4.1.1.1, 4.1.1.43, 4.1.1.74 | RHTO_00098 | -
aldehyde dehydrogenase (tryptophol, NAD) | H+ + indol-3-ylacetaldehyde + NADH -> NAD + tryptophol | cytoplasm | 1.1.1.-, 1.1.1.1, 1.1.1.284 | RHTO_03062 | -
aldehyde dehydrogenase (tryptophol, NAD) | H+ + indol-3-ylacetaldehyde + NADH -> NAD + tryptophol | cytoplasm | 1.1.1.-, 1.1.1.1, 1.1.1.284 | RHTO_03098 | -
aldehyde dehydrogenase (tryptophol, NAD) | H+ + indol-3-ylacetaldehyde + NADH -> NAD + tryptophol | cytoplasm | 1.1.1.-, 1.1.1.1, 1.1.1.284 | RHTO_03559 | -
alanine glyoxylate aminotransferase | glyoxylate + L-alanine -> L-glycine + pyruvate | cytoplasm | 2.6.1.44 | RHTO_05191 | -
glycine hydroxymethyltransferase (reversible) | 5,10-methylenetetrahydrofolate + H2O + L-glycine -> L-serine + THF | cytoplasm | 2.1.2.1 | RHTO_04131 | -
glycine hydroxymethyltransferase | L-serine + THF -> 5,10-methylenetetrahydrofolate + H2O + L-glycine | cytoplasm | 2.1.2.1 | RHTO_04131 | -
phosphoribosylglycinamidine synthetase | 5-phosphoribosylamine + ATP + L-glycine -> 5-phospho-ribosyl-glycineamide + ADP + H+ + phosphate | cytoplasm | 6.3.3.1, 6.3.4.13 | RHTO_01050 | -
glycinamide ribotide transformylase | 10-formyl-THF + 5-phospho-ribosyl-glycineamide -> 5'-phosphoribosyl-N-formylglycineamide + H+ + THF | cytoplasm | 2.1.2.2 | RHTO_01888 | -
5'-phosphoribosylformyl glycinamidine synthetase | 5'-phosphoribosyl-N-formylglycineamide + ATP + H2O + L-glutamine -> 5'-phosphoribosyl-N-formylglycineamidine + ADP + H+ + L-glutamate + phosphate | cytoplasm | 6.3.5.3 | RHTO_02389 | -
phopshoribosylaminoimidazole synthetase | 5'-phosphoribosyl-N-formylglycineamidine + ATP -> 5'-phosphoribosyl-5-aminoimidazole + ADP + 2 H+ + phosphate | cytoplasm | 6.3.3.1, 6.3.4.13 | RHTO_01050 | -
phosphoribosylaminoimidazole-carboxylase | 5'-phosphoribosyl-5-aminoimidazole + ATP + CO2 + H2O -> ADP + H+ + phosphate + phosphoribosyl-carboxy-aminoimidazole | cytoplasm | 4.1.1.21 | RHTO_02297 | -
phosphoribosyl amino imidazolesuccinocarbozamide synthetase | ATP + L-aspartate + phosphoribosyl-carboxy-aminoimidazole -> 5'-phosphoribosyl-4-(N-succinocarboxamide)-5-aminoimidazole + ADP + H+ + phosphate | cytoplasm | 6.3.2.6 | RHTO_04173 | -
adenylosuccinate lyase (AICAR) | 5'-phosphoribosyl-4-(N-succinocarboxamide)-5-aminoimidazole -> AICAR + fumarate | cytoplasm | 4.3.2.2 | RHTO_00111 | -
phosphoribosylaminoimidazolecarboxamide formyltransferase | 10-formyl-THF + AICAR -> phosphoribosyl-formamido-carboxamide + THF | cytoplasm | 2.1.2.3, 3.5.4.10 | RHTO_04819 | -
inosine monophosphate cyclohydrolase | phosphoribosyl-formamido-carboxamide -> H2O + IMP | cytoplasm | 2.1.2.3, 3.5.4.10 | RHTO_04819 | -
IMP dehydrogenase | H2O + IMP + NAD -> H+ + NADH + xanthosine-5-phosphate | cytoplasm | 1.1.1.205 | RHTO_05912 | -
inosine monophosphate cyclohydrolase (reversible) | H2O + IMP -> phosphoribosyl-formamido-carboxamide | cytoplasm | 2.1.2.3, 3.5.4.10 | RHTO_04819 | -
phosphoribosylaminoimidazolecarboxamide formyltransferase (reversible) | phosphoribosyl-formamido-carboxamide + THF -> 10-formyl-THF + AICAR | cytoplasm | 2.1.2.3, 3.5.4.10 | RHTO_04819 | -
adenylosuccinate lyase (reversible) | AMP + fumarate -> adenylo-succinate | cytoplasm | 4.3.2.2 | RHTO_00111 | -
adenylosuccinate lyase | adenylo-succinate -> AMP + fumarate | cytoplasm | 4.3.2.2 | RHTO_00111 | -
argininosuccinate lyase (reversible) | fumarate + L-arginine -> (N(omega)-L-arginino)succinic acid | cytoplasm | 4.3.2.1 | RHTO_00558 | -
argininosuccinate lyase | (N(omega)-L-arginino)succinic acid -> fumarate + L-arginine | cytoplasm | 4.3.2.1 | RHTO_00558 | -
fumarase, cytoplasmic | fumarate + H2O -> (S)-malate | cytoplasm | 4.2.1.2 | RHTO_05746 | -
fumarase, cytoplasmic (reversible) | (S)-malate -> fumarate + H2O | cytoplasm | 4.2.1.2 | RHTO_05746 | -
malate dehydrogenase, cytoplasmic | (S)-malate + NAD -> H+ + NADH + oxaloacetate | cytoplasm | 1.1.1.37 | RHTO_03745 | -
malate dehydrogenase, cytoplasmic (reversible) | H+ + NADH + oxaloacetate -> (S)-malate + NAD | cytoplasm | 1.1.1.37 | RHTO_03745 | -
phosphoenolpyruvate carboxykinase | ATP + oxaloacetate -> ADP + CO2 + phosphoenolpyruvate | cytoplasm | 4.1.1.49 | RHTO_07480 | -
3-deoxy-D-arabino-heptulosonate 7-phosphate synthetase | D-erythrose 4-phosphate + H2O + phosphoenolpyruvate -> 7-phospho-2-dehydro-3-deoxy-D-arabino-heptonic acid + phosphate | cytoplasm | 2.5.1.54 | RHTO_03757 | -
3-phosphoshikimate 1-carboxyvinyltransferase | 3-phosphoshikimic acid + phosphoenolpyruvate -> 5-O-(1-carboxyvinyl)-3-phosphoshikimic acid + phosphate | cytoplasm | 1.1.1.25, 2.5.1.19, 2.7.1.71, 4.2.1.10, 4.2.3.4 | RHTO_01057 | -
chorismate synthase | 5-O-(1-carboxyvinyl)-3-phosphoshikimic acid -> chorismate + phosphate | cytoplasm | 4.2.3.5 | RHTO_05784 | -
anthranilate synthase | chorismate + L-glutamine -> anthranilate + H+ + L-glutamate + pyruvate | cytoplasm | 4.1.3.27 | RHTO_02730 and RHTO_02564 | -
saccharopine dehydrogenase (NADP, L-glutamate forming) | H+ + L-allysine + L-glutamate + NADPH -> H2O + L-saccharopine + NADP(+) | cytoplasm | 1.5.1.10 | RHTO_04540 | -
saccharopine dehydrogenase (NAD, L-lysine forming) | H2O + L-saccharopine + NAD -> 2-oxoglutarate + H+ + L-lysine + NADH | cytoplasm | 1.5.1.7 | RHTO_03579 | -
tryptophan transaminase | 2-oxoglutarate + L-tryptophan -> indole-3-pyruvate + L-glutamate | cytoplasm | 2.6.1.39, 2.6.1.57 | RHTO_00143 | -
tyrosine transaminase | 3-(4-hydroxyphenyl)pyruvate + L-glutamate -> 2-oxoglutarate + L-tyrosine | cytoplasm | 2.6.1.39, 2.6.1.57 | RHTO_07034 | -
tryptophan transaminase | 2-oxoglutarate + L-tryptophan -> indole-3-pyruvate + L-glutamate | cytoplasm | 2.6.1.39, 2.6.1.57 | RHTO_07034 | -
valine transaminase (reversible) | 3-methyl-2-oxobutanoate + L-glutamate -> 2-oxoglutarate + L-valine | cytoplasm | 2.6.1.42 | RHTO_05760 | -
tyrosine transaminase (reversible) | 2-oxoglutarate + L-tyrosine -> 3-(4-hydroxyphenyl)pyruvate + L-glutamate | cytoplasm | 2.6.1.39, 2.6.1.57 | RHTO_00143 | -
tyrosine transaminase | 3-(4-hydroxyphenyl)pyruvate + L-alanine -> L-tyrosine + pyruvate | cytoplasm | 2.6.1.57, 2.6.1.7 | RHTO_07034 | -
tyrosine transaminase (reversible) | 2-oxoglutarate + L-tyrosine -> 3-(4-hydroxyphenyl)pyruvate + L-glutamate | cytoplasm | 2.6.1.39, 2.6.1.57 | RHTO_07034 | -
tyrosine transaminase (reversible) | L-tyrosine + pyruvate -> 3-(4-hydroxyphenyl)pyruvate + L-alanine | cytoplasm | 2.6.1.57, 2.6.1.7 | RHTO_07034 | -
pyruvate decarboxylase | H+ + pyruvate -> acetaldehyde + CO2 | cytoplasm | 4.1.1.-, 4.1.1.1, 4.1.1.43, 4.1.1.74 | RHTO_00098 | -
acetaldehyde condensation | 2 acetaldehyde -> (R)-acetoin | cytoplasm | 4.1.1.-, 4.1.1.1, 4.1.1.43, 4.1.1.74 | RHTO_00098 | -
pyruvate decarboxylase (acetoin-forming) | acetaldehyde + H+ + pyruvate -> (R)-acetoin + CO2 | cytoplasm | 4.1.1.-, 4.1.1.1, 4.1.1.43, 4.1.1.74 | RHTO_00098 | -
alcohol dehydrogenase, (acetaldehyde to ethanol) | acetaldehyde + H+ + NADH -> ethanol + NAD | cytoplasm | 1.1.1.1 | RHTO_03062 | -
alcohol dehydrogenase (ethanol to acetaldehyde) | ethanol + NAD -> acetaldehyde + H+ + NADH | cytoplasm | 1.1.1.1 | RHTO_03062 | -
alcohol dehydrogenase, (acetaldehyde to ethanol) | acetaldehyde + H+ + NADH -> ethanol + NAD | cytoplasm | 1.1.1.1 | RHTO_03098 | -
acetaldehyde dehydrogenase | acetaldehyde + H2O + NAD -> acetate + H+ + NADH | cytoplasm | 1.2.1.3 | RHTO0S_21e01882g | -
acetaldehyde dehydrogenase | acetaldehyde + H2O + NAD -> acetate + H+ + NADH | cytoplasm | 1.2.1.3 | RHTO_02062 | -
acetaldehyde dehydrogenase | acetaldehyde + H2O + NAD -> acetate + H+ + NADH | cytoplasm | 1.2.1.3 | RHTO_04310 | -
acetaldehyde dehydrogenase | acetaldehyde + H2O + NAD -> acetate + H+ + NADH | cytoplasm | 1.2.1.3 | RHTO_04425 | -
acetaldehyde dehydrogenase | acetaldehyde + H2O + NAD -> acetate + H+ + NADH | cytoplasm | 1.2.1.3 | RHTO_05680 | -
acetaldehyde dehydrogenase | acetaldehyde + H2O + NAD -> acetate + H+ + NADH | cytoplasm | 1.2.1.3 | RHTO_05838 | -
valine transaminase | 2-oxoglutarate + L-valine -> 3-methyl-2-oxobutanoate + L-glutamate | cytoplasm | 2.6.1.42 | RHTO_05760 | -
3-methyl-2-oxobutanoate decarboxylase | 3-methyl-2-oxobutanoate + H+ -> CO2 + isobutyraldehyde | cytoplasm | 4.1.1.-, 4.1.1.1, 4.1.1.43, 4.1.1.74 | RHTO_00098 | -
aldehyde dehydrogenase (isobutyl alcohol, NAD) | H+ + isobutyraldehyde + NADH -> isobutanol + NAD | cytoplasm | 1.1.1.-, 1.1.1.1, 1.1.1.284 | RHTO_03062 | -
aldehyde dehydrogenase (isobutyl alcohol, NAD) | H+ + isobutyraldehyde + NADH -> isobutanol + NAD | cytoplasm | 1.1.1.-, 1.1.1.1, 1.1.1.284 | RHTO_03098 | -
aldehyde dehydrogenase (isobutyl alcohol, NAD) | H+ + isobutyraldehyde + NADH -> isobutanol + NAD | cytoplasm | 1.1.1.-, 1.1.1.1, 1.1.1.284 | RHTO_03559 | -
aldehyde dehydrogenase (isobutyl alcohol, NADP) | H+ + isobutyraldehyde + NADPH -> isobutanol + NADP(+) | cytoplasm | 1.1.1.2 | RHTO_01922 | -
aldehyde dehydrogenase (isobutyl alcohol, NADP) | H+ + isobutyraldehyde + NADPH -> isobutanol + NADP(+) | cytoplasm | 1.1.1.2 | RHTO_01930 | -
aldehyde dehydrogenase (isobutyl alcohol, NADP) | H+ + isobutyraldehyde + NADPH -> isobutanol + NADP(+) | cytoplasm | 1.1.1.2 | RHTO_07249 | -
aldehyde dehydrogenase (isobutyl alcohol, NADP) | H+ + isobutyraldehyde + NADPH -> isobutanol + NADP(+) | cytoplasm | 1.1.1.2 | RHTO_07889 | -
chorismate mutase | chorismate -> prephenate | cytoplasm | 5.4.99.5 | RHTO_03895 | -
prephenate dehydratase | H+ + prephenate -> CO2 + H2O + keto-phenylpyruvate | cytoplasm | 4.2.1.51 | RHTO_03474 | -
enolase (reversible) | H2O + phosphoenolpyruvate -> 2-phospho-D-glyceric acid | cytoplasm | 4.2.1.11 | RHTO_00323 | -
enolase | 2-phospho-D-glyceric acid -> H2O + phosphoenolpyruvate | cytoplasm | 4.2.1.11 | RHTO_00323 | -
pyruvate kinase | ADP + H+ + phosphoenolpyruvate -> ATP + pyruvate | cytoplasm | 2.7.1.40 | RHTO_01610 | -
phosphoglycerate mutase (reversible) | 2-phospho-D-glyceric acid -> 3-phosphonato-D-glycerate(3-) | cytoplasm | 5.4.2.11 | RHTO_04793 | -
phosphoglycerate kinase (reversible) | 3-phosphonato-D-glycerate(3-) + ATP -> 1,3-bisphospho-D-glycerate + ADP | cytoplasm | 2.7.2.3 | RHTO0S_30e00254g | -
diphosphoglyceromutase | 1,3-bisphospho-D-glycerate -> 2,3-bisphospho-D-glyceric acid + H+ | cytoplasm | 5.4.2.11 | RHTO_07773 | -
diphosphoglyceromutase (reversible) | 2,3-bisphospho-D-glyceric acid + H+ -> 1,3-bisphospho-D-glycerate | cytoplasm | 5.4.2.11 | RHTO_07773 | -
glyceraldehyde-3-phosphate dehydrogenase (reversible) | 1,3-bisphospho-D-glycerate + H+ + NADH -> glyceraldehyde 3-phosphate + NAD + phosphate | cytoplasm | 1.2.1.12 | RHTO0S_19e00408g | -
glyceraldehyde-3-phosphate dehydrogenase | glyceraldehyde 3-phosphate + NAD + phosphate -> 1,3-bisphospho-D-glycerate + H+ + NADH | cytoplasm | 1.2.1.12 | RHTO0S_19e00408g | -
glyceraldehyde-3-phosphate dehydrogenase (reversible) | 1,3-bisphospho-D-glycerate + H+ + NADH -> glyceraldehyde 3-phosphate + NAD + phosphate | cytoplasm | 1.2.1.12 | RHTO_01292 | -
glyceraldehyde-3-phosphate dehydrogenase | glyceraldehyde 3-phosphate + NAD + phosphate -> 1,3-bisphospho-D-glycerate + H+ + NADH | cytoplasm | 1.2.1.12 | RHTO_01292 | -
glyceraldehyde-3-phosphate dehydrogenase (reversible) | 1,3-bisphospho-D-glycerate + H+ + NADH -> glyceraldehyde 3-phosphate + NAD + phosphate | cytoplasm | 1.2.1.12 | RHTO_03746 | -
glyceraldehyde-3-phosphate dehydrogenase | glyceraldehyde 3-phosphate + NAD + phosphate -> 1,3-bisphospho-D-glycerate + H+ + NADH | cytoplasm | 1.2.1.12 | RHTO_03746 | -
phosphoglycerate kinase | 1,3-bisphospho-D-glycerate + ADP -> 3-phosphonato-D-glycerate(3-) + ATP | cytoplasm | 2.7.2.3 | RHTO0S_30e00254g | -
phosphoglycerate kinase (reversible) | 3-phosphonato-D-glycerate(3-) + ATP -> 1,3-bisphospho-D-glycerate + ADP | cytoplasm | 2.7.2.3 | RHTO_00033 | -
phosphoglycerate kinase | 1,3-bisphospho-D-glycerate + ADP -> 3-phosphonato-D-glycerate(3-) + ATP | cytoplasm | 2.7.2.3 | RHTO_00033 | -
phosphoglycerate mutase | 3-phosphonato-D-glycerate(3-) -> 2-phospho-D-glyceric acid | cytoplasm | 5.4.2.11 | RHTO_04793 | -
phosphoglycerate mutase (reversible) | 2-phospho-D-glyceric acid -> 3-phosphonato-D-glycerate(3-) | cytoplasm | 5.4.2.11 | RHTO_07535 | -
phosphoglycerate mutase | 3-phosphonato-D-glycerate(3-) -> 2-phospho-D-glyceric acid | cytoplasm | 5.4.2.11 | RHTO_07535 | -
phosphoglycerate mutase (reversible) | 2-phospho-D-glyceric acid -> 3-phosphonato-D-glycerate(3-) | cytoplasm | 5.4.2.11 | RHTO_07773 | -
phosphoglycerate mutase | 3-phosphonato-D-glycerate(3-) -> 2-phospho-D-glyceric acid | cytoplasm | 5.4.2.11 | RHTO_07773 | -
transaldolase | glyceraldehyde 3-phosphate + sedoheptulose 7-phosphate -> D-erythrose 4-phosphate + D-fructose 6-phosphate | cytoplasm | 2.2.1.2 | RHTO_06955 | -
transaldolase (reversible) | D-erythrose 4-phosphate + D-fructose 6-phosphate -> glyceraldehyde 3-phosphate + sedoheptulose 7-phosphate | cytoplasm | 2.2.1.2 | RHTO_06955 | -
transketolase 1 (reversible) | glyceraldehyde 3-phosphate + sedoheptulose 7-phosphate -> D-xylulose 5-phosphate + ribose-5-phosphate | cytoplasm | 2.2.1.1 | RHTO_03248 | -
ribulose 5-phosphate 3-epimerase (reversible) | D-xylulose 5-phosphate -> D-ribulose 5-phosphate | cytoplasm | 5.1.3.1 | RHTO_05984 | -
ribulose 5-phosphate 3-epimerase | D-ribulose 5-phosphate -> D-xylulose 5-phosphate | cytoplasm | 5.1.3.1 | RHTO_05984 | -
transketolase 1 | D-xylulose 5-phosphate + ribose-5-phosphate -> glyceraldehyde 3-phosphate + sedoheptulose 7-phosphate | cytoplasm | 2.2.1.1 | RHTO_03248 | -
transketolase 1 (reversible) | glyceraldehyde 3-phosphate + sedoheptulose 7-phosphate -> D-xylulose 5-phosphate + ribose-5-phosphate | cytoplasm | 2.2.1.1 | RHTO_03251 | -
transketolase 1 | D-xylulose 5-phosphate + ribose-5-phosphate -> glyceraldehyde 3-phosphate + sedoheptulose 7-phosphate | cytoplasm | 2.2.1.1 | RHTO_03251 | -
transketolase 2 (reversible) | D-fructose 6-phosphate + glyceraldehyde 3-phosphate -> D-erythrose 4-phosphate + D-xylulose 5-phosphate | cytoplasm | 2.2.1.1 | RHTO_03248 | -
transketolase 2 | D-erythrose 4-phosphate + D-xylulose 5-phosphate -> D-fructose 6-phosphate + glyceraldehyde 3-phosphate | cytoplasm | 2.2.1.1 | RHTO_03248 | -
transketolase 2 (reversible) | D-fructose 6-phosphate + glyceraldehyde 3-phosphate -> D-erythrose 4-phosphate + D-xylulose 5-phosphate | cytoplasm | 2.2.1.1 | RHTO_03251 | -
transketolase 2 | D-erythrose 4-phosphate + D-xylulose 5-phosphate -> D-fructose 6-phosphate + glyceraldehyde 3-phosphate | cytoplasm | 2.2.1.1 | RHTO_03251 | -
triose-phosphate isomerase (reversible) | glyceraldehyde 3-phosphate -> dihydroxyacetone phosphate | cytoplasm | 5.3.1.1 | RHTO_01329 | -
triose-phosphate isomerase | dihydroxyacetone phosphate -> glyceraldehyde 3-phosphate | cytoplasm | 5.3.1.1 | RHTO_01329 | -
phosphofructokinase (s7p) | ATP + sedoheptulose 7-phosphate -> ADP + H+ + sedoheptulose 1,7-bisphosphate | cytoplasm | 2.7.1.11 | RHTO_00494 | -
sedoheptulose bisphosphatase | sedoheptulose 1,7-bisphosphate -> phosphate + sedoheptulose 7-phosphate | cytoplasm | 3.1.3.37 | RHTO_05036 | -
phosphoribosylpyrophosphate synthetase | ATP + ribose-5-phosphate -> AMP + H+ + PRPP | cytoplasm | 2.7.6.1 | RHTO_04328 | -
ATP phosphoribosyltransferase | ATP + PRPP -> 5-phosphoribosyl-ATP + diphosphate | cytoplasm | 2.4.2.17 | RHTO_07750 | -
phosphoribosyl-ATP pyrophosphatase | 5-phosphoribosyl-ATP + H2O -> 1-(5-phosphoribosyl)-5'-AMP + diphosphate + H+ | cytoplasm | 1.1.1.23, 3.5.4.19, 3.6.1.31 | RHTO_00514 | -
phosphoribosyl-AMP cyclohydrolase | 1-(5-phosphoribosyl)-5'-AMP + H2O -> 1-(5-phospho-D-ribosyl)-5-[(5-phospho-D-ribosylamino)methylideneamino]imidazole-4-carboxamide | cytoplasm | 1.1.1.23, 3.5.4.19, 3.6.1.31 | RHTO_00514 | -
1-(5-phosphoribosyl)-5-[(5-phosphoribosylamino)methylideneamino)imidazole-4-carboxamide isomerase | 1-(5-phospho-D-ribosyl)-5-[(5-phospho-D-ribosylamino)methylideneamino]imidazole-4-carboxamide -> 5-[(5-phospho-1-deoxy-D-ribulos-1-ylamino)methylideneamino]-1-(5-phospho-D-ribosyl)imidazole-4-carboxamide | cytoplasm | 5.3.1.16 | RHTO_00551 | -
Imidazole-glycerol-3-phosphate synthase | 5-[(5-phospho-1-deoxy-D-ribulos-1-ylamino)methylideneamino]-1-(5-phospho-D-ribosyl)imidazole-4-carboxamide + L-glutamine -> AICAR + D-erythro-1-(imidazol-4-yl)glycerol 3-phosphate + H+ + L-glutamate | cytoplasm | 2.4.2.-, 4.1.3.- | RHTO_00280 | -
imidazoleglycerol-phosphate dehydratase | D-erythro-1-(imidazol-4-yl)glycerol 3-phosphate -> 3-(imidazol-4-yl)-2-oxopropyl dihydrogen phosphate + H2O | cytoplasm | 4.2.1.19 | RHTO_02077 | -
guanine phosphoribosyltransferase | guanine + PRPP -> diphosphate + GMP | cytoplasm | 2.4.2.8 | RHTO_04846 | -
hypoxanthine phosphoribosyltransferase (Hypoxanthine) | hypoxanthine + PRPP -> diphosphate + IMP | cytoplasm | 2.4.2.8 | RHTO_04846 | -
phosphoribosylpyrophosphate amidotransferase | H2O + L-glutamine + PRPP -> 5-phosphoribosylamine + diphosphate + L-glutamate | cytoplasm | 2.4.2.14 | RHTO_02924 | -
ribose-5-phosphate isomerase (reversible) | ribose-5-phosphate -> D-ribulose 5-phosphate | cytoplasm | 5.3.1.6 | RHTO_06311 | -
arginase | H2O + L-arginine -> ornithine + urea | cytoplasm | 3.5.3.1 | RHTO_05160 | -
ornithine carbamoyltransferase | carbamoyl phosphate + ornithine -> H+ + L-citrulline + phosphate | cytoplasm | 2.1.3.3 | RHTO_06326 | -
argininosuccinate synthase | ATP + L-aspartate + L-citrulline -> (N(omega)-L-arginino)succinic acid + AMP + diphosphate + H+ | cytoplasm | 6.3.4.5 | RHTO_05147 | -
argininosuccinate synthase (reversible) | (N(omega)-L-arginino)succinic acid + AMP + diphosphate + H+ -> ATP + L-aspartate + L-citrulline | cytoplasm | 6.3.4.5 | RHTO_05147 | -
asparagine synthase (glutamine-hydrolysing) | ATP + H2O + L-aspartate + L-glutamine -> AMP + diphosphate + H+ + L-asparagine + L-glutamate | cytoplasm | 6.3.5.4 | RHTO_02759 | -
L-asparaginase | H2O + L-asparagine -> ammonium + L-aspartate | cytoplasm | 3.5.1.1 | RHTO_07901 | -
aspartate kinase | ATP + L-aspartate -> 4-phospho-L-aspartate + ADP | cytoplasm | 2.7.2.4 | RHTO_08097 | -
aspartate-semialdehyde dehydrogenase | 4-phospho-L-aspartate + H+ + NADPH -> L-aspartate 4-semialdehyde + NADP(+) + phosphate | cytoplasm | 1.2.1.11 | RHTO_06811 | -